Pathway: Fatty acid metabolism - Leucobacter rhizosphaerae
KEGG pathway lrp01212
Organism: Leucobacter rhizosphaerae (Prokaryotes > Bacteria > Actinomycetota > Leucobacter)
The steps and any description are KEGG's general ones. This genome's genes are matched to them by orthology.
Class: Pathway map

beta-Oxidation (module M00087, partly present)
Step 1: Palmitoyl-CoA => trans-Hexadec-2-enoyl-CoA. Palmitoyl-CoA + FAD <=> trans-Hexadec-2-enoyl-CoA + FADH2 (R01279, EC 1.3.3.6, 1.3.8.7). Catalysed by acyl-CoA oxidase: MUN76_13355; acyl-CoA dehydrogenase: MUN76_09160.
Step 2: trans-Hexadec-2-enoyl-CoA <=> (S)-3-Hydroxyhexadecanoyl-CoA. (S)-3-Hydroxyhexadecanoyl-CoA <=> trans-Hexadec-2-enoyl-CoA + H2O (R04738, EC 4.2.1.17). Catalysed by enoyl-CoA hydratase: MUN76_00760.
Step 3: (S)-3-Hydroxyhexadecanoyl-CoA <=> 3-Oxopalmitoyl-CoA. Reaction R04737. No gene is listed for this step.
Step 4: 3-Oxopalmitoyl-CoA <=> Tetradecanoyl-CoA + Acetyl-CoA. Tetradecanoyl-CoA + Acetyl-CoA <=> CoA + 3-Oxopalmitoyl-CoA (R03991, EC 2.3.1.16). Catalysed by acetyl-CoA acyltransferase: MUN76_02685.
Step 5: Tetradecanoyl-CoA => trans-Tetradec-2-enoyl-CoA. Tetradecanoyl-CoA + FAD <=> trans-Tetradec-2-enoyl-CoA + FADH2 (R03990, EC 1.3.3.6, 1.3.8.7). Catalysed by acyl-CoA oxidase: MUN76_13355; acyl-CoA dehydrogenase: MUN76_09160.
Step 6: trans-Tetradec-2-enoyl-CoA <=> (S)-3-Hydroxytetradecanoyl-CoA. (S)-3-Hydroxytetradecanoyl-CoA <=> trans-Tetradec-2-enoyl-CoA + H2O (R04740, EC 4.2.1.17). Catalysed by enoyl-CoA hydratase: MUN76_00760.
Step 7: (S)-3-Hydroxytetradecanoyl-CoA <=> 3-Oxotetradecanoyl-CoA. Reaction R04739. No gene is listed for this step.
Step 8: 3-Oxotetradecanoyl-CoA <=> Lauroyl-CoA + Acetyl-CoA. Lauroyl-CoA + Acetyl-CoA <=> CoA + 3-Oxotetradecanoyl-CoA (R03858, EC 2.3.1.16). Catalysed by acetyl-CoA acyltransferase: MUN76_02685.
Step 9: Lauroyl-CoA => 2-trans-Dodecenoyl-CoA. Lauroyl-CoA + FAD <=> 2-trans-Dodecenoyl-CoA + FADH2 (R03857, EC 1.3.3.6, 1.3.8.7). Catalysed by acyl-CoA oxidase: MUN76_13355; acyl-CoA dehydrogenase: MUN76_09160.
Step 10: 2-trans-Dodecenoyl-CoA <=> (S)-3-Hydroxydodecanoyl-CoA. (S)-3-Hydroxydodecanoyl-CoA <=> 2-trans-Dodecenoyl-CoA + H2O (R04170, EC 4.2.1.17). Catalysed by enoyl-CoA hydratase: MUN76_00760.
Step 11: (S)-3-Hydroxydodecanoyl-CoA <=> 3-Oxododecanoyl-CoA. Reaction R04741. No gene is listed for this step.
Step 12: 3-Oxododecanoyl-CoA <=> Decanoyl-CoA + Acetyl-CoA. Decanoyl-CoA + Acetyl-CoA <=> CoA + 3-Oxododecanoyl-CoA (R04742, EC 2.3.1.16). Catalysed by acetyl-CoA acyltransferase: MUN76_02685.
Step 13: Decanoyl-CoA => trans-Dec-2-enoyl-CoA. Decanoyl-CoA + FAD <=> trans-Dec-2-enoyl-CoA + FADH2 (R04754, EC 1.3.3.6, 1.3.8.7). Catalysed by acyl-CoA oxidase: MUN76_13355; acyl-CoA dehydrogenase: MUN76_09160.
Step 14: trans-Dec-2-enoyl-CoA <=> (S)-Hydroxydecanoyl-CoA. (S)-Hydroxydecanoyl-CoA <=> trans-Dec-2-enoyl-CoA + H2O (R04744, EC 4.2.1.17). Catalysed by enoyl-CoA hydratase: MUN76_00760.
Step 15: (S)-Hydroxydecanoyl-CoA <=> 3-Oxodecanoyl-CoA. Reaction R04743. No gene is listed for this step.
Step 16: 3-Oxodecanoyl-CoA <=> Octanoyl-CoA + Acetyl-CoA. Octanoyl-CoA + Acetyl-CoA <=> CoA + 3-Oxodecanoyl-CoA (R03778, EC 2.3.1.16). Catalysed by acetyl-CoA acyltransferase: MUN76_02685.
Step 17: Octanoyl-CoA => trans-Oct-2-enoyl-CoA. Octanoyl-CoA + FAD <=> trans-Oct-2-enoyl-CoA + FADH2 (R03777, EC 1.3.3.6, 1.3.8.7). Catalysed by acyl-CoA oxidase: MUN76_13355; acyl-CoA dehydrogenase: MUN76_09160.
Step 18: trans-Oct-2-enoyl-CoA <=> (S)-3-Hydroxyoctanoyl-CoA. (S)-3-Hydroxyoctanoyl-CoA <=> trans-Oct-2-enoyl-CoA + H2O (R04746, EC 4.2.1.17). Catalysed by enoyl-CoA hydratase: MUN76_00760.
Step 19: (S)-3-Hydroxyoctanoyl-CoA <=> 3-Oxooctanoyl-CoA. Reaction R04745. No gene is listed for this step.
Step 20: 3-Oxooctanoyl-CoA <=> Hexanoyl-CoA + Acetyl-CoA. Hexanoyl-CoA + Acetyl-CoA <=> CoA + 3-Oxooctanoyl-CoA (R04747, EC 2.3.1.16). Catalysed by acetyl-CoA acyltransferase: MUN76_02685.
Step 21: Hexanoyl-CoA => trans-Hex-2-enoyl-CoA. Hexanoyl-CoA + FAD <=> trans-Hex-2-enoyl-CoA + FADH2 (R04751, EC 1.3.3.6, 1.3.8.7). Catalysed by acyl-CoA oxidase: MUN76_13355; acyl-CoA dehydrogenase: MUN76_09160.
Step 22: trans-Hex-2-enoyl-CoA <=> (S)-Hydroxyhexanoyl-CoA. (S)-Hydroxyhexanoyl-CoA <=> trans-Hex-2-enoyl-CoA + H2O (R04749, EC 4.2.1.17). Catalysed by enoyl-CoA hydratase: MUN76_00760.
Step 23: (S)-Hydroxyhexanoyl-CoA <=> 3-Oxohexanoyl-CoA. Reaction R04748. No gene is listed for this step.
Step 24: 3-Oxohexanoyl-CoA <=> Butanoyl-CoA + Acetyl-CoA. Acetyl-CoA + Butanoyl-CoA <=> CoA + 3-Oxohexanoyl-CoA (R01177, EC 2.3.1.16, 2.3.1.9). Catalysed by acetyl-CoA C-acetyltransferase: MUN76_08480, MUN76_12320; acetyl-CoA acyltransferase: MUN76_02685.
Step 25: Butanoyl-CoA <=> Crotonoyl-CoA. Butanoyl-CoA + FAD <=> FADH2 + Crotonoyl-CoA (R01175, EC 1.3.3.6, 1.3.8.7). Catalysed by acyl-CoA oxidase: MUN76_13355; acyl-CoA dehydrogenase: MUN76_09160.
Step 26: Crotonoyl-CoA <=> (S)-3-Hydroxybutanoyl-CoA. (S)-3-Hydroxybutanoyl-CoA <=> Crotonoyl-CoA + H2O (R03026, EC 4.2.1.17). Catalysed by enoyl-CoA hydratase: MUN76_00760.
Step 27: (S)-3-Hydroxybutanoyl-CoA <=> Acetoacetyl-CoA. Reaction R01975. No gene is listed for this step.
Step 28: Acetoacetyl-CoA <=> Acetyl-CoA. 2 Acetyl-CoA <=> CoA + Acetoacetyl-CoA (R00238, EC 2.3.1.16, 2.3.1.9). Catalysed by acetyl-CoA C-acetyltransferase: MUN76_08480, MUN76_12320; acetyl-CoA acyltransferase: MUN76_02685.

Fatty acid biosynthesis, initiation (module M00082, partly present)
Step 1: Acetyl-CoA => Malonyl-CoA. ATP + Acetyl-CoA + HCO3- <=> ADP + Orthophosphate + Malonyl-CoA (R00742, EC 6.4.1.2). Catalysed by acetyl-CoA carboxylase, biotin carboxylase subunit: MUN76_11265; acetyl-CoA carboxylase biotin carboxyl carrier protein: MUN76_11260, MUN76_12370; acetyl-CoA/propionyl-CoA/long-chain acyl-CoA carboxylase, biotin carboxylase, biotin carboxyl carrier protein: MUN76_07410.
Step 2: Malonyl-CoA => Malonyl-[acyl-carrier protein]. Malonyl-CoA + Acyl-carrier protein <=> CoA + Malonyl-[acyl-carrier protein] (R01626, EC 2.3.1.39). Catalysed by [acyl-carrier-protein] S-malonyltransferase: MUN76_02445.
Step 3: From the substrate of step 1: Acetyl-CoA => Acetyl-[acyl-carrier protein]. Reaction R01624. No gene is listed for this step.
Step 4: Acetyl-[acyl-carrier protein] + Malonyl-[acyl-carrier protein] => Acetoacetyl-[acp]. Acetyl-[acyl-carrier protein] + Malonyl-[acyl-carrier protein] <=> Acetoacetyl-[acp] + CO2 + Acyl-carrier protein (R04355, EC 2.3.1.179). Catalysed by 3-oxoacyl-[acyl-carrier-protein] synthase II: MUN76_02430.
- Alternative to steps 3-4: Acetyl-CoA + Malonyl-[acyl-carrier protein] => Acetoacetyl-[acp]. Acetyl-CoA + Malonyl-[acyl-carrier protein] <=> Acetoacetyl-[acp] + CoA + CO2 (R10707, EC 2.3.1.180). Catalysed by 3-oxoacyl-[acyl-carrier-protein] synthase III: MUN76_02440.

Further reactions
- Acetoacetyl-[acp] => (3R)-3-Hydroxybutanoyl-[acyl-carrier protein]. (3R)-3-Hydroxybutanoyl-[acyl-carrier protein] + NADP+ <=> Acetoacetyl-[acp] + NADPH + H+ (R04533, EC 1.1.1.100). Catalysed by 3-oxoacyl-[acyl-carrier protein] reductase: MUN76_01550, fabG (MUN76_03065), MUN76_05850, MUN76_06525, MUN76_12355, MUN76_14325.
- Butyryl-[acp] + Malonyl-[acyl-carrier protein] => 3-Oxohexanoyl-[acp]. Butyryl-[acp] + Malonyl-[acyl-carrier protein] <=> 3-Oxohexanoyl-[acp] + CO2 + Acyl-carrier protein (R04952, EC 2.3.1.179). Catalysed by 3-oxoacyl-[acyl-carrier-protein] synthase II: MUN76_02430.
- 3-Oxohexanoyl-[acp] => (3R)-3-Hydroxyhexanoyl-[acyl-carrier protein]. (3R)-3-Hydroxyhexanoyl-[acyl-carrier protein] + NADP+ <=> 3-Oxohexanoyl-[acp] + NADPH + H+ (R04953, EC 1.1.1.100). Catalysed by 3-oxoacyl-[acyl-carrier protein] reductase: MUN76_01550, fabG, MUN76_05850, MUN76_06525, MUN76_12355, MUN76_14325.
- Hexanoyl-[acp] + Malonyl-[acyl-carrier protein] => 3-Oxooctanoyl-[acp]. Hexanoyl-[acp] + Malonyl-[acyl-carrier protein] <=> 3-Oxooctanoyl-[acp] + CO2 + Acyl-carrier protein (R04957, EC 2.3.1.179). Catalysed by 3-oxoacyl-[acyl-carrier-protein] synthase II: MUN76_02430.
- 3-Oxooctanoyl-[acp] => (3R)-3-Hydroxyoctanoyl-[acyl-carrier protein]. (3R)-3-Hydroxyoctanoyl-[acyl-carrier protein] + NADP+ <=> 3-Oxooctanoyl-[acp] + NADPH + H+ (R04536, EC 1.1.1.100). Catalysed by 3-oxoacyl-[acyl-carrier protein] reductase: MUN76_01550, fabG, MUN76_05850, MUN76_06525, MUN76_12355, MUN76_14325.
- Octanoyl-[acp] + Malonyl-[acyl-carrier protein] => 3-Oxodecanoyl-[acp]. Octanoyl-[acp] + Malonyl-[acyl-carrier protein] <=> 3-Oxodecanoyl-[acp] + CO2 + Acyl-carrier protein (R04960, EC 2.3.1.179). Catalysed by 3-oxoacyl-[acyl-carrier-protein] synthase II: MUN76_02430.
- 3-Oxodecanoyl-[acp] => (3R)-3-Hydroxydecanoyl-[acyl-carrier protein]. (3R)-3-Hydroxydecanoyl-[acyl-carrier protein] + NADP+ <=> 3-Oxodecanoyl-[acp] + NADPH (R04534, EC 1.1.1.100). Catalysed by 3-oxoacyl-[acyl-carrier protein] reductase: MUN76_01550, fabG, MUN76_05850, MUN76_06525, MUN76_12355, MUN76_14325.
- Decanoyl-[acp] + Malonyl-[acyl-carrier protein] => 3-Oxododecanoyl-[acp]. Decanoyl-[acp] + Malonyl-[acyl-carrier protein] <=> 3-Oxododecanoyl-[acp] + CO2 + Acyl-carrier protein (R04963, EC 2.3.1.179). Catalysed by 3-oxoacyl-[acyl-carrier-protein] synthase II: MUN76_02430.
- 3-Oxododecanoyl-[acp] => (3R)-3-Hydroxydodecanoyl-[acyl-carrier protein]. (3R)-3-Hydroxydodecanoyl-[acyl-carrier protein] + NADP+ <=> 3-Oxododecanoyl-[acp] + NADPH + H+ (R04964, EC 1.1.1.100). Catalysed by 3-oxoacyl-[acyl-carrier protein] reductase: MUN76_01550, fabG, MUN76_05850, MUN76_06525, MUN76_12355, MUN76_14325.
- Dodecanoyl-[acyl-carrier protein] + Malonyl-[acyl-carrier protein] => 3-Oxotetradecanoyl-[acp]. Dodecanoyl-[acyl-carrier protein] + Malonyl-[acyl-carrier protein] <=> 3-Oxotetradecanoyl-[acp] + CO2 + Acyl-carrier protein (R04726, EC 2.3.1.179). Catalysed by 3-oxoacyl-[acyl-carrier-protein] synthase II: MUN76_02430.
- 3-Oxotetradecanoyl-[acp] => (3R)-3-Hydroxytetradecanoyl-[acyl-carrier protein]. (3R)-3-Hydroxytetradecanoyl-[acyl-carrier protein] + NADP+ <=> 3-Oxotetradecanoyl-[acp] + NADPH + H+ (R04566, EC 1.1.1.100). Catalysed by 3-oxoacyl-[acyl-carrier protein] reductase: MUN76_01550, fabG, MUN76_05850, MUN76_06525, MUN76_12355, MUN76_14325.
- Tetradecanoyl-[acp] + Malonyl-[acyl-carrier protein] => 3-Oxohexadecanoyl-[acp]. Tetradecanoyl-[acp] + Malonyl-[acyl-carrier protein] <=> 3-Oxohexadecanoyl-[acp] + CO2 + Acyl-carrier protein (R04968, EC 2.3.1.179). Catalysed by 3-oxoacyl-[acyl-carrier-protein] synthase II: MUN76_02430.
- 3-Oxohexadecanoyl-[acp] => (3R)-3-Hydroxypalmitoyl-[acyl-carrier protein]. (3R)-3-Hydroxypalmitoyl-[acyl-carrier protein] + NADP+ <=> 3-Oxohexadecanoyl-[acp] + NADPH + H+ (R04543, EC 1.1.1.100). Catalysed by 3-oxoacyl-[acyl-carrier protein] reductase: MUN76_01550, fabG, MUN76_05850, MUN76_06525, MUN76_12355, MUN76_14325.
- (6Z,9Z,12Z,15Z,18Z,21Z)-Tetracosahexaenoyl-CoA => (2E,6Z,9Z,12Z,15Z,18Z,21Z)-Tetracosaheptaenoyl-CoA. (6Z,9Z,12Z,15Z,18Z,21Z)-Tetracosahexaenoyl-CoA + Oxygen <=> (2E,6Z,9Z,12Z,15Z,18Z,21Z)-Tetracosaheptaenoyl-CoA + Hydrogen peroxide (R07934, EC 1.3.3.6). Catalysed by acyl-CoA oxidase: MUN76_13355.
- (6Z,9Z,12Z,15Z,18Z)-Tetracosapentaenoyl-CoA => (2E,6Z,9Z,12Z,15Z,18Z)-Tetracosahexaenoyl-CoA. (6Z,9Z,12Z,15Z,18Z)-Tetracosapentaenoyl-CoA + Oxygen <=> (2E,6Z,9Z,12Z,15Z,18Z)-Tetracosahexaenoyl-CoA + Hydrogen peroxide (R07950, EC 1.3.3.6). Catalysed by acyl-CoA oxidase: MUN76_13355.
- Hexadecanoic acid => Palmitoyl-CoA. ATP + Hexadecanoic acid + CoA <=> AMP + Palmitoyl-CoA + Diphosphate (R01280, EC 6.2.1.3). Catalysed by long-chain-fatty-acid---CoA ligase: MUN76_03860, MUN76_11835, MUN76_12040.
- Hexadecanoyl-[acp] => 3-Oxostearoyl-[acp]. Hexadecanoyl-[acp] + Malonyl-[acyl-carrier protein] <=> 3-Oxostearoyl-[acp] + Acyl-carrier protein + CO2 (R07762, EC 2.3.1.179). Catalysed by 3-oxoacyl-[acyl-carrier-protein] synthase II: MUN76_02430.
- 3-Oxostearoyl-[acp] => (3R)-3-Hydroxyoctadecanoyl-[acyl-carrier protein]. 3-Oxostearoyl-[acp] + NADPH + H+ <=> (3R)-3-Hydroxyoctadecanoyl-[acyl-carrier protein] + NADP+ (R07763, EC 1.1.1.100). Catalysed by 3-oxoacyl-[acyl-carrier protein] reductase: MUN76_01550, fabG, MUN76_05850, MUN76_06525, MUN76_12355, MUN76_14325.

Modules complete in this genome
- beta-Oxidation, acyl-CoA synthesis (M00086)
